Organism: Saccharomyces cerevisiae S288C
Source: YMDB

Proteins
Probable 1-acyl-sn-glycerol-3-phosphate acyltransferase (SLC1, YDL052C, P33333); Glycerol-3-phosphate O-acyltransferase 1 (GPT1, YBL011W, P32784); Glycerol-3-phosphate O-acyltransferase 2 (GPT2, YKR067W, P36148); Lysophospholipid acyltransferase (ALE1, YOR175C, Q08548); CDP-diacylglycerol--glycerol-3-phosphate 3-phosphatidyltransferase (PGS1, YCL004W, P25578); Phosphatidate cytidylyltransferase (CDS1, YBR029C, P38221); Cardiolipin synthase (CRD1, YDL142C, Q07560); Lipase 5 (TGL5, YOR081C, Q12043); Lipase 4 (TGL4, YKR089C, P36165); Phosphatidylglycerophosphatase GEP4, mitochondrial (GEP4, YHR100C, P38812); Taz1p (N1NWI7); Cld1p (N1P9W4); Mitochondrial distribution and morphology protein 35 (MDM35, YKL053C-A, O60200); Mitochondrial distribution and morphology protein 10 (MDM10, YAL010C, P18409); Maintenance of mitochondrial morphology protein 1 (MMM1, YLL006W, P41800); Mitochondrial distribution and morphology protein 34 (MDM34, YGL219C, P53083); Phosphatidate cytidylyltransferase, mitochondrial (TAM41, YGR046W, P53230); Protein UPS1, mitochondrial (UPS1, YLR193C, Q05776); Lysophosphatidic acid:oleoyl-CoA acyltransferase 1 (LOA1, YPR139C, Q06508); Mitochondrial distribution and morphology protein 12 (MDM12, YOL009C, Q92328)

Metabolites
Coenzyme A; Glycerol 3-phosphate; Pyrophosphate; LPA(16:0/0:0); Cytidine triphosphate; Palmityl-CoA; Dihydroxyacetone phosphate; Cytidine monophosphate; NADPH; NADP; hexadec-2-enoyl-CoA; palmitoyl-CoA; hydron; water; phosphate; PA(16:0/16:1(9Z)); CL(14:1(9Z)/16:1(11Z)/18:1(9Z)/22:1(9Z)); 1-MLCL(0:0/16:0/16:0/16:0); 2-MLCL(16:0/16:0/16:0/0:0); CDP-DG(14:1(9Z)/16:1(11Z)); CDP-DG(18:1(9Z)/22:1(9Z)); PA(14:1(9Z)/16:1(11Z)); PGP(14:1(9Z)/16:1(11Z)); PG(14:1(9Z)/16:1(11Z)); Glycerone phosphate

Reactions of these enzymes among the pathway's metabolites
1. PA(14:1(9Z)/16:1(11Z)) + Hydrogen Ion + Cytidine triphosphate => Pyrophosphate + CDP-DG(14:1(9Z)/16:1(11Z)); enzyme: Phosphatidate cytidylyltransferase (CDS1), Phosphatidate cytidylyltransferase, mitochondrial (TAM41)
2. CDP-DG(14:1(9Z)/16:1(11Z)) + Glycerol 3-phosphate => PGP(14:1(9Z)/16:1(11Z)) + Hydrogen Ion + Cytidine monophosphate; enzyme: CDP-diacylglycerol--glycerol-3-phosphate 3-phosphatidyltransferase (PGS1)
3. PGP(14:1(9Z)/16:1(11Z)) + Water => Phosphate + PG(14:1(9Z)/16:1(11Z)); enzyme: Phosphatidylglycerophosphatase GEP4, mitochondrial (GEP4)
4. PG(14:1(9Z)/16:1(11Z)) + CDP-DG(18:1(9Z)/22:1(9Z)) => Cytidine monophosphate + Hydrogen Ion + CL(14:1(9Z)/16:1(11Z)/18:1(9Z)/22:1(9Z)); enzyme: Cardiolipin synthase (CRD1)
5. CL(14:1(9Z)/16:1(11Z)/18:1(9Z)/22:1(9Z)) => 1-MLCL(0:0/16:0/16:0/16:0); enzyme: Cld1p (N1P9W4)
6. 2-MLCL(16:0/16:0/16:0/0:0) => CL(14:1(9Z)/16:1(11Z)/18:1(9Z)/22:1(9Z)); enzyme: Taz1p (N1NWI7)

Pathway: Cardiolipin Biosynthesis CL(14:1(9Z)/16:1(11Z)/18:1(9Z)/22:1(9Z)) (PW011159)